One subsystem of 2702.194 (emmamglass/Gardnerella_Pangenome), a genome-scale metabolic model of Gardnerella vaginalis: 6 reactions and 10 genes.
The model file names no subsystems; reactions are grouped by the subsystem or pathway that their identifiers have in BiGG, VMH, KEGG or MetaCyc, so a group may be only a fragment of its pathway.
Identifiers like gvg:HMPREF0421_21299 are KEGG genes, often of other species, which seem to stand in for this genome's matching genes.

1. Phenylalanine Transaminase, EC 2.6.1.1, 2.6.1.5, 2.6.1.57
   Phenylpyruvate + L-Glutamate <-> L-Phenylalanine + 2-Oxoglutarate  (cytosol)
   Genes: gvg:HMPREF0421_21299 or gvg:HMPREF0421_20325

2. Acetaldehyde Dehydrogenase (Acetylating), EC 1.2.1.10
   Acetaldehyde + NAD + CoA <-> NADH + Acetyl-CoA + H+  (cytosol)
   Genes: gvg:HMPREF0421_21285

3. 2-phenylacetamide amidohydrolase, EC 3.5.1.4
   2-Phenylacetamide + H2O + H+ <-> NH3 + PACT  (cytosol)
   Genes: lagg:B0E33_10030 or vei:Veis_0353

4. Phenylacetate-Coa Ligase, EC 6.2.1.30
   ATP + CoA + PACT -> PPi + AMP + 2 H+ + Phenylacetyl-CoA  (cytosol)
   Genes: dov:DSCO28_35770 or dalk:DSCA_28400 or dwd:DSCW_47150

5. Phenylpyruvate keto-enol-isomerase, EC 5.3.2.1
   Phenylpyruvate <-> enol-Phenylpyruvate  (cytosol)
   Genes: nop:Nos7524_1812

6. N-Benzoylglycine amidohydrolase, EC 3.5.1.32
   Hippurate + H2O <-> Glycine + Benzoate  (cytosol)
   Genes: spe:Spro_3206

Subsystem: Phenylalanine metabolism